# Teichoic acid biosynthesis - Listeria monocytogenes serotype 7 SLCC2482
KEGG pathway lmz00552
Organism: Listeria monocytogenes serotype 7 SLCC2482 (Prokaryotes > Bacteria > Bacilli > Listeria)
Derived from the reference map by orthology, which does not show that the pathway is active here.
Class: Metabolism > Glycan biosynthesis and metabolism

## Reactions
  di-trans,poly-cis-Undecaprenyl diphosphate => di-trans,poly-cis-Undecaprenyl phosphate. di-trans,poly-cis-Undecaprenyl diphosphate + H2O <=> di-trans,poly-cis-Undecaprenyl phosphate + Orthophosphate (R05627, EC 3.6.1.27). Catalysed by undecaprenyl-diphosphatase: LMOSLCC2482_1684, LMOSLCC2482_2073.
  D-Alanine + (DAG)1 (Glc)2 (GlcNAc)1 (Gro)2 (*)1 (P)2 => (Ala)1 (DAG)1 (Glc)2 (GlcNAc)1 (Gro)2 (*)1 (P)2. ATP + D-Alanine + G13185 <=> AMP + Diphosphate + G13186 (R12812, EC 6.1.1.13). Catalysed by D-alanine--poly(phosphoribitol) ligase subunit 1: dltA (LMOSLCC2482_1020); membrane protein involved in D-alanine export: dltB (LMOSLCC2482_1019); D-alanine transfer protein: dltD (LMOSLCC2482_1017); D-alanine--poly(phosphoribitol) ligase subunit 2: dltC (LMOSLCC2482_1018).
  UDP-D-galactose + di-trans,poly-cis-Undecaprenyl phosphate => Und-P-Gal. UDP-D-galactose + di-trans,poly-cis-Undecaprenyl phosphate <=> UDP + Und-P-Gal (R12814). Catalysed by lipoteichoic acid polyisoprenyl-phosphate galactosyltransferase: LMOSLCC2482_0978.
  Und-P-Gal + Polyglycerolphosphate lipoteichoic acid => (DAG)1 (Gal)2 (Glc)1 (Gro)2 (*)1 (P)2. n Und-P-Gal + Polyglycerolphosphate lipoteichoic acid <=> n di-trans,poly-cis-Undecaprenyl phosphate + G13192 (R12815). Catalysed by lipoteichoic acid galactosyltransferase: LMOSLCC2482_0628.
  D-Alanine + (DAG)1 (Gal)2 (Glc)1 (Gro)2 (*)1 (P)2 => (Ala)1 (DAG)1 (Gal)2 (Glc)1 (Gro)2 (*)1 (P)2. ATP + D-Alanine + G13192 <=> AMP + Diphosphate + G13193 (R12904, EC 6.1.1.13). Catalysed by D-alanine--poly(phosphoribitol) ligase subunit 1: dltA; membrane protein involved in D-alanine export: dltB; D-alanine transfer protein: dltD; D-alanine--poly(phosphoribitol) ligase subunit 2: dltC.
  UDP-N-acetyl-D-glucosamine + di-trans,poly-cis-Undecaprenyl phosphate => N-Acetyl-alpha-D-glucosaminyl-diphospho-ditrans,octacis-undecaprenol. UDP-N-acetyl-D-glucosamine + di-trans,poly-cis-Undecaprenyl phosphate <=> N-Acetyl-alpha-D-glucosaminyl-diphospho-ditrans,octacis-undecaprenol + UMP (R12859, EC 2.7.8.33). Catalysed by UDP-GlcNAc:undecaprenyl-phosphate/decaprenyl-phosphate GlcNAc-1-phosphate transferase: LMOSLCC2482_1004, LMOSLCC2482_2523.
  N-Acetyl-alpha-D-glucosaminyl-diphospho-ditrans,octacis-undecaprenol + UDP-N-acetyl-D-mannosamine => N-Acetyl-beta-D-mannosaminyl-(1->4)-N-acetyl-alpha-D-glucosaminyl-diphospho-ditrans,octacis-undecaprenol. UDP-N-acetyl-D-mannosamine + N-Acetyl-alpha-D-glucosaminyl-diphospho-ditrans,octacis-undecaprenol <=> N-Acetyl-beta-D-mannosaminyl-(1->4)-N-acetyl-alpha-D-glucosaminyl-diphospho-ditrans,octacis-undecaprenol + UDP (R06129, EC 2.4.1.187). Catalysed by N-acetylglucosaminyldiphosphoundecaprenol N-acetyl-beta-D-mannosaminyltransferase: tagA (LMOSLCC2482_2525).
  N-Acetyl-beta-D-mannosaminyl-(1->4)-N-acetyl-alpha-D-glucosaminyl-diphospho-ditrans,octacis-undecaprenol + CDP-glycerol => 4-O-[(2R)-1-Glycerophospho]-N-acetyl-beta-D-mannosaminyl-(1->4)-N-acetyl-alpha-D-glucosaminyl-diphospho-ditrans,octacis-undecaprenol. CDP-glycerol + N-Acetyl-beta-D-mannosaminyl-(1->4)-N-acetyl-alpha-D-glucosaminyl-diphospho-ditrans,octacis-undecaprenol <=> CMP + 4-O-[(2R)-1-Glycerophospho]-N-acetyl-beta-D-mannosaminyl-(1->4)-N-acetyl-alpha-D-glucosaminyl-diphospho-ditrans,octacis-undecaprenol (R12860, EC 2.7.8.44). Catalysed by teichoic acid glycerol-phosphate primase: tagB (LMOSLCC2482_1132).
  D-Alanine + alpha-Glycosylated WTA => (Ala)1 (Glc)1 (GlcNAc)1 (Gro)2 (ManNAc)1 (*)1 (P)2 (PP-Und)1. ATP + D-Alanine + alpha-Glycosylated WTA <=> AMP + Diphosphate + G13180 (R12863, EC 6.1.1.13). Catalysed by D-alanine--poly(phosphoribitol) ligase subunit 1: dltA; membrane protein involved in D-alanine export: dltB; D-alanine transfer protein: dltD; D-alanine--poly(phosphoribitol) ligase subunit 2: dltC.
  CDP-ribitol + Und-PP-GlcNAc-ManNAc-GroP-RboP => PolyRboP-WTA. n CDP-ribitol + Und-PP-GlcNAc-ManNAc-GroP-RboP <=> n CMP + PolyRboP-WTA (R12865, EC 2.7.8.47). Catalysed by CDP-ribitol ribitolphosphotransferase / teichoic acid ribitol-phosphate polymerase: LMOSLCC2482_1129, LMOSLCC2482_1120.
  D-Alanine + beta-Glycosylated WTA => (Ala)1 (Glc)1 (GlcNAc)1 (Gro)1 (ManNAc)1 (Rib-ol)2 (*)1 (P)3 (PP-Und)1. ATP + D-Alanine + beta-Glycosylated WTA <=> AMP + Diphosphate + G13171 (R12867, EC 6.1.1.13). Catalysed by D-alanine--poly(phosphoribitol) ligase subunit 1: dltA; membrane protein involved in D-alanine export: dltB; D-alanine transfer protein: dltD; D-alanine--poly(phosphoribitol) ligase subunit 2: dltC.
  (GlcNAc)1 (Gro)2 (ManNAc)1 (P)2 (PP-Und)1 + CDP-ribitol => (GlcNAc)1 (Gro)2 (ManNAc)1 (Rib-ol)1 (*)1 (P)3 (PP-Und)1. n CDP-ribitol + G13172 <=> n CMP + G13173 (R12869, EC 2.7.8.14). Catalysed by CDP-ribitol ribitolphosphotransferase / teichoic acid ribitol-phosphate polymerase: LMOSLCC2482_1129, LMOSLCC2482_1120.
  D-Alanine + alpha-O-GlcNAcylated WTA => (Ala)1 (GlcNAc)2 (Gro)2 (ManNAc)1 (Rib-ol)1 (*)1 (P)3 (PP-Und)1. ATP + D-Alanine + alpha-O-GlcNAcylated WTA <=> AMP + Diphosphate + G13175 (R12871, EC 6.1.1.13). Catalysed by D-alanine--poly(phosphoribitol) ligase subunit 1: dltA; membrane protein involved in D-alanine export: dltB; D-alanine transfer protein: dltD; D-alanine--poly(phosphoribitol) ligase subunit 2: dltC.
  D-Alanine + beta-O-GlcNAcylated WTA => (Ala)1 (GlcNAc)2 (Gro)2 (ManNAc)1 (Rib-ol)1 (*)1 (P)3 (PP-Und)1. ATP + D-Alanine + beta-O-GlcNAcylated WTA <=> AMP + Diphosphate + G13177 (R12873, EC 6.1.1.13). Catalysed by D-alanine--poly(phosphoribitol) ligase subunit 1: dltA; membrane protein involved in D-alanine export: dltB; D-alanine transfer protein: dltD; D-alanine--poly(phosphoribitol) ligase subunit 2: dltC.
  D-Alanine + (GlcNAc)2 (Gro)2 (ManNAc)1 (Rib-ol)1 (*)1 (P)3 (PP-Und)1 => (Ala)1 (GlcNAc)2 (Gro)2 (ManNAc)1 (Rib-ol)1 (*)1 (P)3 (PP-Und)1. ATP + D-Alanine + G13178 <=> AMP + Diphosphate + G13179 (R12875, EC 6.1.1.13). Catalysed by D-alanine--poly(phosphoribitol) ligase subunit 1: dltA; membrane protein involved in D-alanine export: dltB; D-alanine transfer protein: dltD; D-alanine--poly(phosphoribitol) ligase subunit 2: dltC.
  Phosphatidylglycerol + Glc2-DAG => GroP-Glc2DAG. Phosphatidylglycerol + Glc2-DAG <=> 1,2-Diacyl-sn-glycerol + GroP-Glc2DAG (R12900, EC 2.7.8.20). Catalysed by lipoteichoic acid synthase: LMOSLCC2482_0972.
  Phosphatidylglycerol + GroP-Glc2DAG => Polyglycerolphosphate lipoteichoic acid. n Phosphatidylglycerol + GroP-Glc2DAG <=> n 1,2-Diacyl-sn-glycerol + Polyglycerolphosphate lipoteichoic acid (R12901). Catalysed by lipoteichoic acid synthase: LMOSLCC2482_0972.
  UDP-D-glucose + 1,2-Diacyl-sn-glycerol => alpha-Glc-DAG. UDP-D-glucose + 1,2-Diacyl-sn-glycerol <=> UDP + alpha-Glc-DAG (R12902, EC 2.4.1.337). Catalysed by 1,2-diacylglycerol 3-alpha-glucosyltransferase: LMOSLCC2482_2559.
  UDP-D-galactose + alpha-Glc-DAG => GalGlc-DAG. UDP-D-galactose + alpha-Glc-DAG <=> UDP + GalGlc-DAG (R12903, EC 2.4.1.-). Catalysed by 1,2-diacylglycerol-3-alpha-glucose alpha-1,2-galactosyltransferase: cpoA (LMOSLCC2482_2558).
  Phosphatidylglycerol + GalGlc-DAG => GroP-Gal-Glc-DAG. Phosphatidylglycerol + GalGlc-DAG <=> 1,2-Diacyl-sn-glycerol + GroP-Gal-Glc-DAG (R12810). Catalysed by lipoteichoic acid primase: LMOSLCC2482_0696.
  Phosphatidylglycerol + GroP-Gal-Glc-DAG => Polyglycerolphosphate lipoteichoic acid. n Phosphatidylglycerol + GroP-Gal-Glc-DAG <=> n 1,2-Diacyl-sn-glycerol + Polyglycerolphosphate lipoteichoic acid (R12813). Catalysed by lipoteichoic acid synthase: LMOSLCC2482_0972.

## Other genes on the map
  LMOSLCC2482_0447: transcriptional regulator, LytR/CpsA/Psr family [K01005; EC 2.7.8.-]
  LMOSLCC2482_1073: transcriptional regulator, putative [K01005; EC 2.7.8.-]
  LMOSLCC2482_2522: transcriptional regulator, LytR family [K01005; EC 2.7.8.-]
